One subsystem of output_orthofinder_from_ec042 (PaulineGHG/aucomana), a genome-scale metabolic model of an organism or community that the file does not name: 5 reactions and 5 genes.

- ATP + pyridoxine => H+ + ADP + pyridoxine 5'-phosphate in the cytosol. pyridoxine kinase, encoded by (EcHS_A1712) or (EcHS_A2553).
- dioxygen + pyridoxine 5'-phosphate => hydrogen peroxide + pyridoxal 5'-phosphate in the cytosol. pyridoxamine 5'-phosphate oxidase, encoded by EcHS_A1714.
- 5-phospho-β-D-ribosylamine + L-glutamate + diphosphate <=> 5-phospho-α-D-ribose 1-diphosphate + L-glutamine + H2O in the cytosol. amidophosphoribosyltransferase, encoded by EcHS_A2463.
- pyridoxal + ATP => pyridoxal 5'-phosphate + H+ + ADP in the cytosol. pyridoxine kinase, encoded by (EcHS_A1712) or (EcHS_A2553).
- 4-amino-2-methyl-5-(phosphooxymethyl)pyrimidine + ATP => 4-amino-2-methyl-5-(diphosphooxymethyl)pyrimidine + ADP in the cytosol. phosphomethylpyrimidine kinase, encoded by EcHS_A2239.

Genes: EcHS_A1712, EcHS_A2553, EcHS_A1714, EcHS_A2463, EcHS_A2239

Subsystem: 4-amino-2-methyl-5-diphosphomethylpyrimidine biosynthesis II